De Novo Triacylglycerol Biosynthesis TG(i-24:0/a-13:0/i-18:0) (SMP0108099, PW109140)

Organism: Rattus norvegicus
Category: Metabolic

Steps:
1. NADH + Dihydroxyacetone phosphate + Hydrogen Ion => NAD + Glycerol 3-phosphate; catalysed by Glycerol-3-phosphate dehydrogenase [NAD(+)], cytoplasmic (Gpd1l)
2. Isotetracosanoyl-CoA + Glycerol 3-phosphate => Coenzyme A + LPA(i-24:0/0:0); catalysed by Glycerol-3-phosphate acyltransferase 2, mitochondrial (Gpat2)
3. Transport: LPA(i-24:0/0:0) [Mitochondrial Outer Membrane] => LPA(i-24:0/0:0) [Endoplasmic Reticulum Membrane]
4. Anteisotridecanoyl-CoA + LPA(i-24:0/0:0) => Coenzyme A + PA(i-24:0/a-13:0); catalysed by 1-acylglycerol-3-phosphate O-acyltransferase 1
5. Water + PA(i-24:0/a-13:0) => DG(i-24:0/a-13:0/0:0) + Phosphate; catalysed by Lipin 2
6. DG(i-24:0/a-13:0/0:0) + Isooctadecanoyl-CoA => Coenzyme A + TG(i-24:0/a-13:0/i-18:0); catalysed by Diacylglycerol O-acyltransferase (Dgat1)

Linked pathways:
Glycolysis via Dihydroxyacetone phosphate

Proteins:
Glycerol-3-phosphate dehydrogenase [NAD(+)] (Gpd1l, D3ZAP9); Glycerol-3-phosphate acyltransferase 2, mitochondrial (Gpat2, D3ZI76); 1-acylglycerol-3-phosphate O-acyltransferase 1; Lipin 2; Diacylglycerol O-acyltransferase 1 (Dgat1, Q9ERM3)

Metabolites:
Anteisotridecanoyl-CoA; Coenzyme A; DG(i-24:0/a-13:0/0:0); Dihydroxyacetone phosphate; Glycerol 3-phosphate; Hydrogen Ion; Isooctadecanoyl-CoA; Isotetracosanoyl-CoA; LPA(i-24:0/0:0); NAD; NADH; PA(i-24:0/a-13:0); Phosphate; TG(i-24:0/a-13:0/i-18:0); Water

Description:
A triglyceride (TG, triacylglycerol, TAG, or triacylglyceride) is an ester derived from glycerol and three fatty acids. Triglycerides are the main constituents of body fat in humans and other animals, as well as vegetable fat. They are also present in the blood to enable the bidirectional transference of adipose fat and blood glucose from the liver, and are a major component of human skin oils (Wikipedia). De novo biosynthesis of triglycerides is also known as the phosphatidic acid pathway, and it is mainly associated with the liver and adipose tissue. All membrane-localized enzymes are coloured dark green in the image. First, dihydroxyacetone phosphate (or glycerone phosphate) from glycolysis is used by the cytosolic enzyme glycerol-3-phosphate dehydrogenase [NAD(+)] to synthesize sn-glycerol 3-phosphate. Second, the mitochondrial outer membrane enzyme glycerol-3-phosphate acyltransferase esterifies an acyl-group to the sn-1 position of sn-glycerol 3-phosphate to form 1-acyl-sn-glycerol 3-phosphate (lysophosphatidic acid or LPA). The next three steps are localized to the endoplasmic reticulum membrane. The enzyme 1-acyl-sn-glycerol-3-phosphate acyltransferase converts LPA into phosphatidic acid (1,2-diacyl-sn-glycerol 3-phosphate) by esterifying an acyl-group to the sn-2 position of the glycerol backbone. Next, magnesium-dependent phosphatidate phosphatase catalyzes the conversion of phosphatidic acid into diacylglycerol. Last, the enzyme diacylglycerol O-acyltransferase synthesizes triacylglycerol from diacylglycerol and a fatty acyl-CoA.